Path2Models BMID000000141444: Histidine metabolism
Organism: Bacteroides fragilis (strain ATCC 25285 / NCTC 9343)
16 reactions and 15 genes.
The model assigns no subsystems; reactions are grouped by the KEGG pathway of their KEGG reaction, so a group may be only a fragment of its pathway. Arrows are two-way because the pipeline did not curate directions.

1. 4-imidazolone-5-propanoate amidohydrolase, EC 3.5.2.7
   H(+) + H2O + 4-Imidazolone-5-propanoate <-> H(+) + N-formimidoyl-L-glutamate(1-)  (intracellular)
   Genes: BF3968

2. 5-Formiminotetrahydrofolate:L-glutamate N-formiminotransferase, EC 2.1.2.5, 4.3.1.4
   L-glutamate + 5-formimidoyltetrahydrofolate(2-) <-> N-formimidoyl-L-glutamate(1-) + (6S)-5,6,7,8-tetrahydrofolate  (intracellular)
   Genes: BF3969

3. N-Formimino-L-glutamate formiminohydrolase, EC 3.5.3.8
   H2O + N-formimidoyl-L-glutamate(1-) <-> formamide + L-glutamate  (intracellular)
   Genes: BF3969

4. 5-Amino-2-oxopentanoate:2-oxoglutarate aminotransferase, EC 2.6.1.9
   3-(imidazol-4-yl)-2-oxopropyl phosphate(2-) + L-glutamate <-> L-histidinol phosphate(1-) + 2-oxoglutarate  (intracellular)
   Genes: BF3028

5. L-Histidinol-phosphate phosphohydrolase, EC 3.1.3.15
   L-histidinol(1+) + phosphate <-> L-histidinol phosphate(1-) + H2O  (intracellular)
   Genes: BF1597 or BF3027

6. R04558, EC 2.4.2.-, 4.1.3.-
   H(+) + D-erythro-1-(imidazol-4-yl)glycerol 3-phosphate(2-) + 5-amino-1-(5-phospho-D-ribosyl)imidazole-4-carboxamide(2-) + L-glutamate <-> 5-[(5-phospho-1-deoxy-D-ribulos-1-ylimino)methylamino]-1-(5-phospho-D-ribosyl)imidazole-4-carboxamide + L-glutamine zwitterion  (intracellular)
   Genes: BF2889 or BF2891

7. N-(5'-Phospho-D-ribosylformimino)-5-amino-1- (5''-phospho-D-ribosyl)-4-imidazolecarboxamide ketol-isomerase, EC 5.3.1.16
   1-(5-phospho-D-ribosyl)-5-[(5-phospho-D-ribosylamino)methylideneamino]imidazole-4-carboxamide(4-) <-> 5-[(5-phospho-1-deoxy-D-ribulos-1-ylimino)methylamino]-1-(5-phospho-D-ribosyl)imidazole-4-carboxamide  (intracellular)
   Genes: BF2890

8. 4,5-Dihydro-4-oxo-5-imidazolepropanoate hydro-lyase, EC 4.2.1.49
   H(+) + 4-Imidazolone-5-propanoate <-> H(+) + H2O + trans-urocanate  (intracellular)
   Genes: BF3970

9. L-histidine ammonia-lyase (urocanate-forming), EC 4.3.1.3
   NH4(+) + trans-urocanate <-> L-histidine zwitterion  (intracellular)
   Genes: BF3966

10. L-histidinal:NAD+ oxidoreductase, EC 1.1.1.23
   H2O + L-histidinal + NAD(+) <-> 2 H(+) + NADH(2-) + L-histidine zwitterion  (intracellular)
   Genes: BF3029

11. S-adenosyl-L-methionine:L-histidine N-methyltransferase, EC 2.1.1.-
   H(+) + S-adenosyl-L-homocysteine + N(pros)-methyl-L-histidine <-> L-histidine zwitterion + S-adenosyl-L-methionine  (intracellular)
   Genes: BF1278 or BF4276

12. L-Histidinol:NAD+ oxidoreductase, EC 1.1.1.23
   H(+) + NADH(2-) + L-histidinal <-> L-histidinol(1+) + NAD(+)  (intracellular)
   Genes: BF3029

13. 1-(5-phospho-D-ribosyl)-ATP:diphosphate phospho-alpha-D-ribosyl-transferase, EC 2.4.2.17
   ATP + 5-phosphoribosyl diphosphate <-> diphosphate(3-) + 1-(5-phospho-D-ribosyl)-ATP  (intracellular)
   Genes: BF3030

14. Phosphoribosyl-ATP pyrophosphohydrolase, EC 3.6.1.31
   H(+) + diphosphate(3-) + 1-(5-phosphoribosyl)-5'-AMP <-> 1-(5-phospho-D-ribosyl)-ATP + H2O  (intracellular)
   Genes: BF2888

15. D-erythro-1-(Imidazol-4-yl)glycerol 3-phosphate hydro-lyase, EC 4.2.1.19
   3-(imidazol-4-yl)-2-oxopropyl phosphate(2-) + H2O <-> D-erythro-1-(imidazol-4-yl)glycerol 3-phosphate(2-)  (intracellular)
   Genes: BF3027

16. 1-(5-phospho-D-ribosyl)-AMP 1,6-hydrolase, EC 3.5.4.19
   1-(5-phospho-D-ribosyl)-5-[(5-phospho-D-ribosylamino)methylideneamino]imidazole-4-carboxamide(4-) <-> 1-(5-phosphoribosyl)-5'-AMP + H2O  (intracellular)
   Genes: BF2888